De Novo Triacylglycerol Biosynthesis TG(20:3(8Z,11Z,14Z)/20:1(11Z)/18:3(9Z,12Z,15Z)) (SMP0160651)

Organism: Bos taurus
Category: Metabolite Pathway / Metabolic
Propagated by homology from SMP0035087

Description
A triglyceride (TG, triacylglycerol, TAG, or triacylglyceride) is an ester derived from glycerol and three fatty acids. Triglycerides are the main constituents of body fat in humans and other animals, as well as vegetable fat. They are also present in the blood to enable the bidirectional transference of adipose fat and blood glucose from the liver, and are a major component of human skin oils. (Wikipedia) De novo biosynthesis of triglycerides is also known as the phosphatidic acid pathway, and it is mainly associated with the liver and adipose tissue. All membrane-localized enzymes are coloured dark green in the image. First, dihydroxyacetone phosphate (or glycerone phosphate) from glycolysis is used by the cytosolic enzyme glycerol-3-phosphate dehydrogenase [NAD(+)] to synthesize sn-glycerol 3-phosphate. Second, the mitochondrial outer membrane enzyme glycerol-3-phosphate acyltransferase esterifies an acyl-group to the sn-1 position of sn-glycerol 3-phosphate to form 1-acyl-sn-glycerol 3-phosphate (lysophosphatidic acid or LPA). The next three steps are localized to the endoplasmic reticulum membrane. The enzyme 1-acyl-sn-glycerol-3-phosphate acyltransferase converts LPA into phosphatidic acid (1,2-diacyl-sn-glycerol 3-phosphate) by esterifying an acyl-group to the sn-2 position of the glycerol backbone. Next, magnesium-dependent phosphatidate phosphatase catalyzes the conversion of phosphatidic acid into diacylglycerol. Last, the enzyme diacylglycerol O-acyltransferase synthesizes triacylglycerol from diacylglycerol and a fatty acyl-CoA.

Proteins
Glycerol-3-phosphate dehydrogenase [NAD(+)], cytoplasmic (GPD1, Q5EA88)

Metabolites
Coenzyme A; DG(20:3(8Z,11Z,14Z)/20:1(11Z)/0:0); Dihomo-γ-Linolenoyl-CoA; Dihydroxyacetone phosphate; Glycerol 3-phosphate; Gondoyl-CoA; Hydrogen Ion; LysoPA(20:3(8Z,11Z,14Z)/0:0); NAD; NADH; PA(20:3(8Z,11Z,14Z)/20:1(11Z)); Phosphate; TG(20:3(8Z,11Z,14Z)/20:1(11Z)/18:3(9Z,12Z,15Z)); Water; α-Linolenoyl-CoA

Reactions among these elements
1. Dihydroxyacetone phosphate + NADH => Glycerol 3-phosphate + NAD; enzyme: Glycerol-3-phosphate dehydrogenase [NAD(+)], cytoplasmic (GPD1)
2. Dihomo-γ-Linolenoyl-CoA + Glycerol 3-phosphate => Coenzyme A + LysoPA(20:3(8Z,11Z,14Z)/0:0); enzyme: Glycerol-3-phosphate acyltransferase (GNPAT)
3. LysoPA(20:3(8Z,11Z,14Z)/0:0) + Gondoyl-CoA => Coenzyme A + PA(20:3(8Z,11Z,14Z)/20:1(11Z)); enzyme: 1-Acyl-sn-glycerol-3-phosphate acyltransferase
4. PA(20:3(8Z,11Z,14Z)/20:1(11Z)) + Water => DG(20:3(8Z,11Z,14Z)/20:1(11Z)/0:0) + Phosphate; enzyme: Phosphatidate phosphatase
5. DG(20:3(8Z,11Z,14Z)/20:1(11Z)/0:0) + α-Linolenoyl-CoA => TG(20:3(8Z,11Z,14Z)/20:1(11Z)/18:3(9Z,12Z,15Z)) + Coenzyme A; enzyme: Diacylglycerol O-acyltransferase

References
PMID 16305752, PMID 16276094, PMID 11860120, PMID 19393038, PMID 11827942, PMID 12077321